output_orthofinder_from_CFT073 (PaulineGHG/aucomana): dipyrromethane cofactor biosynthesis
Organism: an organism or community that the file does not name
3 reactions and 1 gene.

- a [hydroxymethylbilane synthase] ES2 intermediate + porphobilinogen -> a [hydroxymethylbilane synthase] ES3 intermediate + ammonium in the cytosol. Porphobilinogen deaminase, encoded by EC042_4180.
- a [hydroxymethylbilane synthase] ES3 intermediate + porphobilinogen -> a [hydroxymethylbilane synthase] ES4 intermediate + ammonium in the cytosol. Porphobilinogen deaminase, encoded by EC042_4180.
- a [hydroxymethylbilane synthase] ES4 intermediate + H2O -> preuroporphyrinogen + a holo-[hydroxymethylbilane synthase] in the cytosol. Porphobilinogen deaminase, encoded by EC042_4180.